2-Oxocarboxylic acid metabolism - Halomonas sp. H5
KEGG pathway hphz01210
Organism: Halomonas sp. H5 (Prokaryotes > Bacteria > other Gammaproteobacteria > Halomonas)
Genes are placed on KEGG's reference pathway by orthology. The organism may not use every step.
Only part of this genome's gene assignments is listed here.
Class: Pathway map

Citrate cycle, first carbon oxidation, oxaloacetate => 2-oxoglutarate (module M00010, complete in this genome):
(1) Oxaloacetate + Acetyl-CoA => Citrate. Citrate + CoA <=> Acetyl-CoA + H2O + Oxaloacetate (R00351, EC 2.3.3.5). Catalysed by 2-methylcitrate synthase: prpC (ACQ1W9_07490).
(2) Citrate => Isocitrate. Citrate <=> cis-Aconitate + H2O (R01325, EC 4.2.1.3). Catalysed by aconitate hydratase 2 / 2-methylisocitrate dehydratase: acnB (ACQ1W9_09235). Then: Isocitrate <=> cis-Aconitate + H2O (R01900, EC 4.2.1.3). Catalysed by aconitate hydratase 2 / 2-methylisocitrate dehydratase: acnB. Alternatively: Citrate <=> Isocitrate (R01324, EC 4.2.1.3). Catalysed by aconitate hydratase 2 / 2-methylisocitrate dehydratase: acnB.
(3) Isocitrate => 2-Oxoglutarate. Reaction R01899 then R00268 or R00267 or R00709.

Ornithine biosynthesis, glutamate => ornithine (module M00028, partly present):
(1) L-Glutamate => N-Acetyl-L-glutamate. Acetyl-CoA + L-Glutamate <=> CoA + N-Acetyl-L-glutamate (R00259, EC 2.3.1.1). Catalysed by amino-acid N-acetyltransferase: argA (ACQ1W9_16755).
(2) N-Acetyl-L-glutamate => N-Acetyl-L-glutamate 5-phosphate. ATP + N-Acetyl-L-glutamate <=> ADP + N-Acetyl-L-glutamate 5-phosphate (R02649, EC 2.7.2.8). Catalysed by acetylglutamate kinase: argB (ACQ1W9_17415).
(3) N-Acetyl-L-glutamate 5-phosphate => N-Acetyl-L-glutamate 5-semialdehyde. N-Acetyl-L-glutamate 5-semialdehyde + Orthophosphate + NADP+ <=> N-Acetyl-L-glutamate 5-phosphate + NADPH + H+ (R03443, EC 1.2.1.38). Catalysed by N-acetyl-gamma-glutamyl-phosphate reductase: argC (ACQ1W9_19270).
(4) N-Acetyl-L-glutamate 5-semialdehyde => N-Acetylornithine. Reaction R02283.
(5) N-Acetylornithine => L-Ornithine. Reaction R00669 or R02282.

Further reactions:
Pyruvate => (S)-2-Acetolactate. (S)-2-Acetolactate + CO2 <=> 2 Pyruvate (R00226, EC 2.2.1.6). Catalysed by acetolactate synthase I/III small subunit: ilvN (ACQ1W9_01545).
(S)-2-Acetolactate <=> 3-Hydroxy-3-methyl-2-oxobutanoic acid (R05071, EC 1.1.1.86). Catalysed by ketol-acid reductoisomerase: ilvC (ACQ1W9_01555).
3-Hydroxy-3-methyl-2-oxobutanoic acid => (R)-2,3-Dihydroxy-3-methylbutanoate. (R)-2,3-Dihydroxy-3-methylbutanoate + NADP+ <=> 3-Hydroxy-3-methyl-2-oxobutanoic acid + NADPH + H+ (R04440, EC 1.1.1.86). Catalysed by ketol-acid reductoisomerase: ilvC.
2-Oxobutanoate => (S)-2-Aceto-2-hydroxybutanoate. Pyruvate + 2-Oxobutanoate <=> (S)-2-Aceto-2-hydroxybutanoate + CO2 (R08648, EC 2.2.1.6). Catalysed by acetolactate synthase I/III small subunit: ilvN.
(S)-2-Aceto-2-hydroxybutanoate <=> (R)-3-Hydroxy-3-methyl-2-oxopentanoate (R05069, EC 1.1.1.86). Catalysed by ketol-acid reductoisomerase: ilvC.
(R)-3-Hydroxy-3-methyl-2-oxopentanoate => (R)-2,3-Dihydroxy-3-methylpentanoate. (R)-2,3-Dihydroxy-3-methylpentanoate + NADP+ <=> (R)-3-Hydroxy-3-methyl-2-oxopentanoate + NADPH + H+ (R05068, EC 1.1.1.86). Catalysed by ketol-acid reductoisomerase: ilvC.
(R)-2-Methylmalate => 2-Methylmaleate. (R)-2-Methylmalate <=> 2-Methylmaleate + H2O (R03896, EC 4.2.1.35). Catalysed by 3-isopropylmalate/(R)-2-methylmalate dehydratase small subunit: leuD (ACQ1W9_07975).
2-Methylmaleate => D-erythro-3-Methylmalate. 2-Methylmaleate + H2O <=> D-erythro-3-Methylmalate (R03898, EC 4.2.1.35). Catalysed by 3-isopropylmalate/(R)-2-methylmalate dehydratase small subunit: leuD.
D-erythro-3-Methylmalate => 2-Oxobutanoate. 2-Oxobutanoate + CO2 + NADH + H+ <=> D-erythro-3-Methylmalate + NAD+ (R00994, EC 1.1.1.85). Catalysed by 3-isopropylmalate dehydrogenase: leuB (ACQ1W9_07980).
alpha-Isopropylmalate => 2-Isopropylmaleate. alpha-Isopropylmalate <=> 2-Isopropylmaleate + H2O (R03968, EC 4.2.1.33). Catalysed by 3-isopropylmalate/(R)-2-methylmalate dehydratase small subunit: leuD.
2-Isopropylmaleate => (2R,3S)-3-Isopropylmalate. (2R,3S)-3-Isopropylmalate <=> 2-Isopropylmaleate + H2O (R04001, EC 4.2.1.33). Catalysed by 3-isopropylmalate/(R)-2-methylmalate dehydratase small subunit: leuD.
(2R,3S)-3-Isopropylmalate => (2S)-2-Isopropyl-3-oxosuccinate. (2R,3S)-3-Isopropylmalate + NAD+ <=> (2S)-2-Isopropyl-3-oxosuccinate + NADH + H+ (R04426, EC 1.1.1.85). Catalysed by 3-isopropylmalate dehydrogenase: leuB.
4-Phospho-L-aspartate => L-Aspartate 4-semialdehyde. L-Aspartate 4-semialdehyde + Orthophosphate + NADP+ <=> 4-Phospho-L-aspartate + NADPH + H+ (R02291, EC 1.2.1.11). Catalysed by aspartate-semialdehyde dehydrogenase: asd (ACQ1W9_07985).
2-Oxoglutarate => Succinyl-CoA. 2-Oxoglutarate + CoA + NAD+ <=> Succinyl-CoA + CO2 + NADH + H+ (R08549, EC 1.2.1.105). Catalysed by 2-oxoglutarate dehydrogenase E2 component (dihydrolipoamide succinyltransferase): odhB (ACQ1W9_13825).
2-Oxoadipate => Glutaryl-CoA. 2-Oxoadipate + CoA + NAD+ <=> Glutaryl-CoA + CO2 + NADH + H+ (R01933, EC 1.2.1.-). Catalysed by 2-oxoglutarate dehydrogenase E2 component (dihydrolipoamide succinyltransferase): odhB.
Pyruvate => Acetyl-CoA. Pyruvate + CoA + NAD+ <=> Acetyl-CoA + CO2 + NADH + H+ (R00209, EC 1.2.1.104). Catalysed by pyruvate dehydrogenase E1 component: aceE (ACQ1W9_16040).
alpha-Isopropylmalate => (2R,3S)-3-Isopropylmalate. (2R,3S)-3-Isopropylmalate <=> alpha-Isopropylmalate (R10170, EC 4.2.1.33). Catalysed by 3-isopropylmalate/(R)-2-methylmalate dehydratase small subunit: leuD.
(2R,3S)-3-Isopropylmalate => 4-Methyl-2-oxopentanoate. (2R,3S)-3-Isopropylmalate + NAD+ <=> 4-Methyl-2-oxopentanoate + CO2 + NADH + H+ (R10052, EC 1.1.1.85). Catalysed by 3-isopropylmalate dehydrogenase: leuB.

Modules complete in this genome:
Citrate cycle, first carbon oxidation, oxaloacetate => 2-oxoglutarate (M00010)
